Reactions with no subsystem in Pseudoalteromonas phenolica (part 2 of 2)
Subsystem of KBase model GCF_001444405.1, a genome-scale metabolic model of Pseudoalteromonas phenolica. It holds 201 reactions and 206 genes.

102. 10-methyl-3-hydroxy-dodecanoyl-ACP hydro-lyase (rxn05373_c0), EC 4.2.1.0
   10-methyl-3-hydroxy-dodecanoyl-ACP -> H2O + 10-methyl-trans-dodec-2-enoyl-ACP  (cytosol)

103. 10-methyl-trans-dodec-2-enoyl-ACP:NADP+ oxidoreductase (A-specific) (rxn05374_c0), EC 1.3.1.0
   NADPH + H+ + 10-methyl-trans-dodec-2-enoyl-ACP -> NADP + 10-methyl-dodecanoyl-ACP  (cytosol)

104. 10-methyl-dodecanoyl-ACP:malonyl-[acyl-carrier-protein] C-acyltransferase (decarboxylating) (rxn05375_c0), EC 2.3.1.0
   Malonyl-acyl-carrierprotein- + 10-methyl-dodecanoyl-ACP -> CO2 + ACP + 12-methyl-3-oxo-tetra-decanoyl-ACP  (cytosol)
   Genes: PP2015_RS09990 and PP2015_RS09295 and PP2015_RS20870 and PP2015_RS17110

105. 12-methyl-3-oxo-tetra-decanoyl-ACP:NADP+ oxidoreductase (rxn05376_c0), EC 1.1.1.0
   NADPH + H+ + 12-methyl-3-oxo-tetra-decanoyl-ACP <-> NADP + 12-methyl-3-hydroxy-tetra-decanoyl-ACP  (cytosol)
   Genes: PP2015_RS04715 and PP2015_RS02675 and PP2015_RS10000 and PP2015_RS11310 and PP2015_RS05615

106. 12-methyl-3-hydroxy-tetra-decanoyl-ACP hydro-lyase (rxn05377_c0), EC 4.2.1.0
   12-methyl-3-hydroxy-tetra-decanoyl-ACP -> H2O + 12-methyl-trans-tetra-dec-2-enoyl-ACP  (cytosol)

107. 12-methyl-trans-tetra-dec-2-enoyl-ACP:NAD+ oxidoreductase (A-specific) (rxn05437_c0), EC 1.3.1.0
   NADH + H+ + 12-methyl-trans-tetra-dec-2-enoyl-ACP -> NAD + 12-methyl-tetra-decanoyl-ACP  (cytosol)

108. 12-methyl-tetra-decanoyl-ACP:malonyl-[acyl-carrier-protein] C-acyltransferase (decarboxylating) (rxn05379_c0), EC 2.3.1.0
   Malonyl-acyl-carrierprotein- + 12-methyl-tetra-decanoyl-ACP -> CO2 + ACP + 14-methyl-3-oxo-hexa-decanoyl-ACP  (cytosol)
   Genes: PP2015_RS09990 and PP2015_RS17110 and PP2015_RS20870 and PP2015_RS09295

109. 14-methyl-3-oxo-hexa-decanoyl-ACP:NADP+ oxidoreductase (rxn05380_c0), EC 1.1.1.0
   NADPH + H+ + 14-methyl-3-oxo-hexa-decanoyl-ACP <-> NADP + 14-methyl-3-hydroxy-hexa-decanoyl-ACP  (cytosol)
   Genes: PP2015_RS04715 and PP2015_RS02675 and PP2015_RS10000 and PP2015_RS11310 and PP2015_RS05615

110. 14-methyl-3-hydroxy-hexa-decanoyl-ACP hydro-lyase (rxn05381_c0), EC 4.2.1.0
   14-methyl-3-hydroxy-hexa-decanoyl-ACP -> H2O + 14-methyl-trans-hexa-dec-2-enoyl-ACP  (cytosol)

111. 14-methyl-trans-hexa-dec-2-enoyl-ACP:NADP+ oxidoreductase (A-specific) (rxn05382_c0), EC 1.3.1.0
   NADPH + H+ + 14-methyl-trans-hexa-dec-2-enoyl-ACP -> NADP + 14-methyl-hexa-decanoyl-ACP  (cytosol)

112. anteisoheptadecanoyl-lipoteichoic acid synthesis (n=24), linked, N-acetylglucosamine substituted (rxn10311_c0), EC 2.7.8.-
   24 UDP-N-acetylglucosamine + Anteisoheptadecanoyllipoteichoic acid (n=24), linked, unsubstituted <-> 24 UDP + Anteisoheptadecanoyllipoteichoic acid (n=24), linked, N-acetyl-D-glucosamine  (cytosol)
   Genes: PP2015_RS02235

113. citrate hydroxymutase (rxn00973_c0), EC 4.2.1.3
   Citrate <-> Isocitrate  (cytosol)
   Genes: PP2015_RS08600

114. DNA replication (rxn13783_c0)
   -> DNA replication  (cytosol)
   Genes: PP2015_RS13595 and PP2015_RS13335 and PP2015_RS09355 and PP2015_RS06895 and PP2015_RS09360 and PP2015_RS00020 and PP2015_RS12365 and PP2015_RS09970 and PP2015_RS07745 and PP2015_RS14305 and PP2015_RS10270 and PP2015_RS00010 and PP2015_RS15675 and PP2015_RS13345 and PP2015_RS01165 and PP2015_RS11640 and PP2015_RS15390 and PP2015_RS12360 and PP2015_RS00005

115. rxn12008 (rxn12008_c0), EC 2.5.1.-
   Isopentenyldiphosphate + all-trans-Heptaprenyl diphosphate -> PPi + H+ + Farnesylfarnesylgeraniol  (cytosol)
   Genes: PP2015_RS14215

116. aminopeptidase (rxn12637_c0), EC 3.4.13.18
   H2O + gly-asp-L <-> Glycine + L-Aspartate  (cytosol)
   Genes: (PP2015_RS08830 and PP2015_RS11720) or (PP2015_RS09125 and PP2015_RS14230) or PP2015_RS08785 or PP2015_RS08990 or PP2015_RS20865 or PP2015_RS06670 or (PP2015_RS02825 and PP2015_RS20860) or (PP2015_RS06670 and PP2015_RS10145)

117. Gly-Phe aminopeptidase (rxn12846_c0), EC 3.4.11.2
   H2O + Gly-Phe <-> Glycine + L-Phenylalanine  (cytosol)
   Genes: (PP2015_RS08830 and PP2015_RS11720) or (PP2015_RS09125 and PP2015_RS14230) or PP2015_RS08785 or PP2015_RS08990 or PP2015_RS20865 or PP2015_RS06670 or (PP2015_RS02825 and PP2015_RS20860) or (PP2015_RS06670 and PP2015_RS10145)

118. aminopeptidase (rxn12641_c0), EC 3.4.13.18
   H2O + L-alanylglycine <-> Glycine + L-Alanine  (cytosol)
   Genes: (PP2015_RS08830 and PP2015_RS11720) or (PP2015_RS09125 and PP2015_RS14230) or PP2015_RS08785 or PP2015_RS08990 or PP2015_RS20865 or PP2015_RS06670 or (PP2015_RS02825 and PP2015_RS20860) or (PP2015_RS06670 and PP2015_RS10145)

119. Gly-Try aminopeptidase (rxn12847_c0), EC 3.4.11.2
   H2O + Gly-Tyr <-> Glycine + L-Tyrosine  (cytosol)
   Genes: (PP2015_RS08830 and PP2015_RS11720) or (PP2015_RS09125 and PP2015_RS14230) or PP2015_RS08785 or PP2015_RS08990 or PP2015_RS20865 or PP2015_RS06670 or (PP2015_RS02825 and PP2015_RS20860) or (PP2015_RS06670 and PP2015_RS10145)

120. aminopeptidase (rxn12646_c0), EC 3.4.13.18
   H2O + Gly-Gln <-> Glycine + L-Glutamine  (cytosol)
   Genes: (PP2015_RS08830 and PP2015_RS11720) or (PP2015_RS09125 and PP2015_RS14230) or PP2015_RS08785 or PP2015_RS08990 or PP2015_RS20865 or PP2015_RS06670 or (PP2015_RS02825 and PP2015_RS20860) or (PP2015_RS06670 and PP2015_RS10145)

121. Gly-Cys aminopeptidase (rxn12844_c0), EC 3.4.11.2
   H2O + Gly-Cys <-> Glycine + L-Cysteine  (cytosol)
   Genes: (PP2015_RS08830 and PP2015_RS11720) or (PP2015_RS09125 and PP2015_RS14230) or PP2015_RS08785 or PP2015_RS08990 or PP2015_RS20865 or PP2015_RS06670 or (PP2015_RS02825 and PP2015_RS20860) or (PP2015_RS06670 and PP2015_RS10145)

122. methionyl aminopeptidase (rxn12634_c0)
   H2O + gly-glu-L <-> L-Glutamate + Glycine  (cytosol)
   Genes: (PP2015_RS08830 and PP2015_RS11720) or (PP2015_RS09125 and PP2015_RS14230) or PP2015_RS08785 or PP2015_RS08990 or PP2015_RS20865 or PP2015_RS06670 or (PP2015_RS02825 and PP2015_RS20860) or (PP2015_RS06670 and PP2015_RS10145)

123. 10-Formyltetrahydrofolate:L-glutamate ligase (ADP-forming) (rxn01210_c0), EC 6.3.2.12, 6.3.2.17
   ATP + L-Glutamate + 10-Formyltetrahydrofolate -> ADP + Phosphate + H+ + 10-Formyl-THF-L-glutamate  (cytosol)
   Genes: PP2015_RS10505

124. methionyl aminopeptidase (rxn12640_c0)
   H2O + ala-L-glu-L <-> L-Glutamate + L-Alanine  (cytosol)
   Genes: (PP2015_RS08830 and PP2015_RS11720) or (PP2015_RS09125 and PP2015_RS14230) or PP2015_RS08785 or PP2015_RS08990 or PP2015_RS20865 or PP2015_RS06670 or (PP2015_RS02825 and PP2015_RS20860) or (PP2015_RS06670 and PP2015_RS10145)

125. 4-Hydroxy-L-glutamate:2-oxoglutarate aminotransferase (rxn02339_c0), EC 2.6.1.23
   2-Oxoglutarate + 4-Hydroxy-L-glutamate <-> L-Glutamate + 4-Hydroxy-2-oxoglutarate  (cytosol)
   Genes: PP2015_RS04250 and PP2015_RS20050 and PP2015_RS12640

126. gamma-glutamyltranspeptidase family protein (rxn02792_c0), EC 2.3.2.2
   L-Glutamate + H+ + L-3-Cyanoalanine -> H2O + CO2 + gamma-Glutamyl-3-aminopropiononitrile  (cytosol)
   Genes: PP2015_RS08070

127. methionyl aminopeptidase (rxn12644_c0)
   H2O + ala-L-Thr-L <-> L-Alanine + L-Threonine  (cytosol)
   Genes: (PP2015_RS08830 and PP2015_RS11720) or (PP2015_RS09125 and PP2015_RS14230) or PP2015_RS08785 or PP2015_RS08990 or PP2015_RS20865 or PP2015_RS06670 or (PP2015_RS02825 and PP2015_RS20860) or (PP2015_RS06670 and PP2015_RS10145)

128. aminopeptidase (rxn12639_c0), EC 3.4.13.18
   H2O + Ala-Gln <-> L-Alanine + L-Glutamine  (cytosol)
   Genes: (PP2015_RS08830 and PP2015_RS11720) or (PP2015_RS09125 and PP2015_RS14230) or PP2015_RS08785 or PP2015_RS08990 or PP2015_RS20865 or PP2015_RS06670 or (PP2015_RS02825 and PP2015_RS20860) or (PP2015_RS06670 and PP2015_RS10145)

129. aminopeptidase (rxn12633_c0), EC 3.4.13.18
   H2O + ala-L-asp-L <-> L-Alanine + L-Aspartate  (cytosol)
   Genes: (PP2015_RS08830 and PP2015_RS11720) or (PP2015_RS09125 and PP2015_RS14230) or PP2015_RS08785 or PP2015_RS08990 or PP2015_RS20865 or PP2015_RS06670 or (PP2015_RS02825 and PP2015_RS20860) or (PP2015_RS06670 and PP2015_RS10145)

130. aminopeptidase (rxn12642_c0), EC 3.4.13.18
   H2O + Ala-His <-> L-Alanine + L-Histidine  (cytosol)
   Genes: (PP2015_RS08830 and PP2015_RS11720) or (PP2015_RS09125 and PP2015_RS14230) or PP2015_RS08785 or PP2015_RS08990 or PP2015_RS20865 or PP2015_RS06670 or (PP2015_RS02825 and PP2015_RS20860) or (PP2015_RS06670 and PP2015_RS10145)

131. methionyl aminopeptidase (rxn12636_c0)
   H2O + H+ + met-L-ala-L <-> L-Alanine + L-Methionine  (cytosol)
   Genes: (PP2015_RS08830 and PP2015_RS11720) or (PP2015_RS09125 and PP2015_RS14230) or PP2015_RS08785 or PP2015_RS08990 or PP2015_RS20865 or PP2015_RS06670 or (PP2015_RS02825 and PP2015_RS20860) or (PP2015_RS06670 and PP2015_RS10145)

132. aminopeptidase (rxn12635_c0), EC 3.4.13.18
   H2O + Gly-Met <-> Glycine + L-Methionine  (cytosol)
   Genes: (PP2015_RS08830 and PP2015_RS11720) or (PP2015_RS09125 and PP2015_RS14230) or PP2015_RS08785 or PP2015_RS08990 or PP2015_RS20865 or PP2015_RS06670 or (PP2015_RS02825 and PP2015_RS20860) or (PP2015_RS06670 and PP2015_RS10145)

133. Gly-Leu aminopeptidase (rxn12845_c0), EC 3.4.11.2
   H2O + Gly-Leu <-> Glycine + L-Leucine  (cytosol)
   Genes: (PP2015_RS08830 and PP2015_RS11720) or (PP2015_RS09125 and PP2015_RS14230) or PP2015_RS08785 or PP2015_RS08990 or PP2015_RS20865 or PP2015_RS06670 or (PP2015_RS02825 and PP2015_RS20860) or (PP2015_RS06670 and PP2015_RS10145)

134. methionyl aminopeptidase (rxn12645_c0)
   H2O + gly-asn-L <-> Glycine + L-Asparagine  (cytosol)
   Genes: (PP2015_RS08830 and PP2015_RS11720) or (PP2015_RS09125 and PP2015_RS14230) or PP2015_RS08785 or PP2015_RS08990 or PP2015_RS20865 or PP2015_RS06670 or (PP2015_RS02825 and PP2015_RS20860) or (PP2015_RS06670 and PP2015_RS10145)

135. L-phenylalanine,tetrahydrobiopterin:oxygen oxidoreductase(4-hydroxylating) (rxn04989_c0), EC 1.14.16.1
   O2 + L-Phenylalanine + Tetrahydrobiopterin -> L-Tyrosine + 4a-Hydroxytetrahydrobiopterin  (cytosol)
   Genes: PP2015_RS12775

136. 4a-hydroxytetrahydrobiopterin hydro-lyase (rxn03236_c0), EC 4.2.1.96
   4a-Hydroxytetrahydrobiopterin <-> H2O + Dihydrobiopterin  (cytosol)
   Genes: PP2015_RS12770

137. Methyltransferase (rxn11944_c0), EC 2.1.1.-
   S-Adenosyl-homocysteine + H+ + 5-Methyltetrahydropteroyltri-L-glutamate <-> S-Adenosyl-L-methionine + Tetrahydropteroyltri-L-glutamate  (cytosol)
   Genes: PP2015_RS05440 and PP2015_RS10610

138. 4-methyl-pentanoyl-ACP:malonyl-[acyl-carrier-protein] C-acyltransferase (decarboxylating) (rxn05413_c0), EC 2.3.1.0
   Malonyl-acyl-carrierprotein- + 4-methyl-pentanoyl-ACP -> CO2 + ACP + 6-methyl-3-oxo-heptanoyl-ACP  (cytosol)
   Genes: PP2015_RS09990 and PP2015_RS09295 and PP2015_RS20870 and PP2015_RS17110

139. 6-methyl-3-oxo-heptanoyl-ACP:NADP+ oxidoreductase (rxn05414_c0), EC 1.1.1.0
   NADPH + H+ + 6-methyl-3-oxo-heptanoyl-ACP <-> NADP + 6-methyl-3-hydroxy-heptanoyl-ACP  (cytosol)
   Genes: PP2015_RS04715 and PP2015_RS02675 and PP2015_RS10000 and PP2015_RS11310 and PP2015_RS05615

140. NAD kinase (dTTP) (rxn10060_c0), EC 2.7.1.23
   NAD + TTP <-> NADP + H+ + dTDP  (cytosol)
   Genes: PP2015_RS09515

141. palmitoyl-lipoteichoic acid synthesis (n=24), linked, N-acetylglucosamine substituted (rxn10307_c0), EC 2.7.8.-
   24 UDP-N-acetylglucosamine + Palmitoyllipoteichoic acid (n=24), linked, unsubstituted <-> 24 UDP + Palmitoyllipoteichoic acid (n=24), linked, N-acetyl-D-glucosamine  (cytosol)
   Genes: PP2015_RS02235

142. methionyl aminopeptidase (rxn12638_c0)
   H2O + gly-pro-L -> Glycine + L-Proline  (cytosol)
   Genes: (PP2015_RS08830 and PP2015_RS11720) or (PP2015_RS09125 and PP2015_RS14230) or PP2015_RS08785 or PP2015_RS08990 or PP2015_RS20865 or PP2015_RS06670 or (PP2015_RS02825 and PP2015_RS20860) or (PP2015_RS06670 and PP2015_RS10145)

143. (S)-2-methylbutanoyl-CoA:oxygen 2,3-oxidoreductase (rxn02268_c0), EC 1.3.99.2
   O2 + 2 2-Methylbutyryl-CoA -> 2 H2O + 2 Tiglyl-CoA  (cytosol)
   Genes: (PP2015_RS10535 and PP2015_RS21110) or PP2015_RS02390

144. FACOAL150(anteiso) (rxn05248_c0), EC 6.2.1.3
   ATP + CoA + fa4 -> PPi + AMP + fa4coa  (cytosol)
   Genes: PP2015_RS04745 and PP2015_RS21395

145. 6-methyl-heptanoyl-ACP:malonyl-[acyl-carrier-protein] C-acyltransferase (decarboxylating) (rxn05417_c0), EC 2.3.1.0
   Malonyl-acyl-carrierprotein- + 6-methyl-heptanoyl-ACP -> CO2 + ACP + 8-methyl-3-oxo-nonanoyl-ACP  (cytosol)
   Genes: PP2015_RS17110 and PP2015_RS09295 and PP2015_RS20870 and PP2015_RS09990

146. 8-methyl-3-oxo-nonanoyl-ACP:NADP+ oxidoreductase (rxn05418_c0), EC 1.1.1.0
   NADPH + H+ + 8-methyl-3-oxo-nonanoyl-ACP <-> NADP + 8-methyl-3-hydroxy-nonanoyl-ACP  (cytosol)
   Genes: PP2015_RS04715 and PP2015_RS02675 and PP2015_RS10000 and PP2015_RS11310 and PP2015_RS05615

147. anteisopentadecanoyl-lipoteichoic acid synthesis (n=24), linked, N-acetylglucosamine substituted (rxn10314_c0), EC 2.7.8.-
   24 UDP-N-acetylglucosamine + Anteisopentadecanoyllipoteichoic acid (n=24), linked, unsubstituted <-> 24 UDP + Anteisopentadecanoyllipoteichoic acid (n=24), linked, N-acetyl-D-glucosamine  (cytosol)
   Genes: PP2015_RS02235

148. NCAIR synthetase and NCAIR mutase (rxn05229_c0)
   ATP + H2CO3 + AIR -> ADP + Phosphate + H+ + 5'-Phosphoribosyl-4-carboxy-5-aminoimidazole  (cytosol)
   Genes: PP2015_RS07955 and PP2015_RS07950

149. 4-amino-5-hydroxymethyl-2-methylpyrimidine synthetase (rxn09997_c0)
   H2O + AIR <-> 0.5 O2 + Phosphate + H+ + Glycolaldehyde + Toxopyrimidine  (cytosol)
   Genes: PP2015_RS15230

150. Acetyl-CoA:carbon-dioxide ligase (ADP-forming) (rxn06673_c0), EC 6.4.1.2
   Acetyl-CoA + Carboxybiotin-carboxyl-carrier protein -> Malonyl-CoA + Holo-[carboxylase]  (cytosol)
   Genes: PP2015_RS10510 and PP2015_RS11635

151. guanylate kinase (GMP:dATP) (rxn09562_c0)
   H+ + dATP + GMP <-> GDP + dADP  (cytosol)
   Genes: PP2015_RS14920

152. RNA transcription (rxn13784_c0)
   -> RNA transcription  (cytosol)
   Genes: PP2015_RS16215 and PP2015_RS17330 and PP2015_RS12685 and PP2015_RS01035 and PP2015_RS05280 and PP2015_RS06510 and PP2015_RS16755 and PP2015_RS09900 and PP2015_RS01030 and PP2015_RS03740 and PP2015_RS14310

153. Ferrocytochrome-c:oxygen oxidoreductase (rxn00058_c0), EC 1.7.2.1, 1.9.3.1
   O2 + 4 H+ + 4 Cytochrome c2+ <-> 2 H2O + 4 Cytochrome c3+  (cytosol)
   Genes: PP2015_RS15615 or (PP2015_RS07020 and PP2015_RS03505) or PP2015_RS15610 or PP2015_RS07025 or PP2015_RS07030 or PP2015_RS07035 or PP2015_RS15600

154. aldehyde dehydrogenase (aminoacetaldehyde, NAD) (rxn05735_c0)
   H2O + NAD + Aminoacetaldehyde -> NADH + Glycine + 2 H+  (cytosol)
   Genes: PP2015_RS20955 and PP2015_RS09325 and PP2015_RS11145

155. aminopeptidase (rxn12643_c0), EC 3.4.13.18
   H2O + Ala-Leu -> L-Alanine + L-Leucine  (cytosol)
   Genes: (PP2015_RS08830 and PP2015_RS11720) or (PP2015_RS09125 and PP2015_RS14230) or PP2015_RS08785 or PP2015_RS08990 or PP2015_RS20865 or PP2015_RS06670 or (PP2015_RS02825 and PP2015_RS20860) or (PP2015_RS06670 and PP2015_RS10145)

156. FACOAL170(anteiso) (rxn05251_c0), EC 6.2.1.3
   ATP + CoA + fa12 -> PPi + AMP + fa12coa  (cytosol)
   Genes: PP2015_RS04745 and PP2015_RS21395

157. 2-octaprenyl-6-methoxyphenol hydroxylase (rxn12224_c0)
   O2 + 2-Octaprenyl-6-methoxyphenol -> H2O + 2-Octaprenyl-6-methoxy-1,4-benzoquinone  (cytosol)
   Genes: PP2015_RS03035

158. Protein biosynthesis (rxn13782_c0)
   -> Protein biosynthesis  (cytosol)
   Genes: PP2015_RS16180 and PP2015_RS16170 and PP2015_RS16225 and PP2015_RS06520 and PP2015_RS11630 and PP2015_RS01355 and PP2015_RS06980 and PP2015_RS07825 and PP2015_RS16210 and PP2015_RS15385 and PP2015_RS01340 and PP2015_RS11930 and PP2015_RS10015 and PP2015_RS16265 and PP2015_RS16270 and PP2015_RS10460 and PP2015_RS16175 and PP2015_RS07865 and PP2015_RS16285 and PP2015_RS16260 and PP2015_RS16255 and PP2015_RS14210 and PP2015_RS14240 and PP2015_RS08445 and PP2015_RS01040 and PP2015_RS16150 and PP2015_RS16200 and PP2015_RS01020 and PP2015_RS13585 and PP2015_RS04350 and PP2015_RS16245 and PP2015_RS00025 and PP2015_RS16275 and PP2015_RS16235 and PP2015_RS03815 and PP2015_RS19250 and PP2015_RS16165 and PP2015_RS03010 and PP2015_RS11925 and PP2015_RS14115 and PP2015_RS21135 and PP2015_RS08435 and PP2015_RS16185 and PP2015_RS01640 and PP2015_RS16155 and PP2015_RS16220 and PP2015_RS14205 and PP2015_RS01310 and PP2015_RS16280 and PP2015_RS17810 and PP2015_RS00030 and PP2015_RS01635 and PP2015_RS00090 and PP2015_RS04335 and PP2015_RS16250 and PP2015_RS01350 and PP2015_RS15290 and PP2015_RS16195 and PP2015_RS17335 and PP2015_RS01015 and PP2015_RS14295 and PP2015_RS16160 and PP2015_RS01025 and PP2015_RS16290 and PP2015_RS16230 and PP2015_RS01305 and PP2015_RS12680 and PP2015_RS01045 and PP2015_RS12585 and PP2015_RS08040 and PP2015_RS21130 and PP2015_RS12695 and PP2015_RS11715 and PP2015_RS08430 and PP2015_RS16190 and PP2015_RS05300 and PP2015_RS02610

159. 12-methyl-tridecanoyl-ACP:malonyl-[acyl-carrier-protein] C-acyltransferase (decarboxylating) (rxn05429_c0), EC 2.3.1.0
   Malonyl-acyl-carrierprotein- + 12-methyl-tridecanoyl-ACP -> CO2 + ACP + 14-methyl-3-oxo-pentadecanoyl-ACP  (cytosol)
   Genes: PP2015_RS09990 and PP2015_RS09295 and PP2015_RS20870 and PP2015_RS17110

160. 14-methyl-3-oxo-pentadecanoyl-ACP:NADP+ oxidoreductase (rxn05430_c0), EC 1.1.1.0
   NADPH + H+ + 14-methyl-3-oxo-pentadecanoyl-ACP <-> NADP + 14-methyl-3-hydroxy-pentadecanoyl-ACP  (cytosol)
   Genes: PP2015_RS04715 and PP2015_RS02675 and PP2015_RS10000 and PP2015_RS11310 and PP2015_RS05615

161. Adenosine 3',5'-bisphosphate 3'-phosphohydrolase (rxn00137_c0), EC 3.1.3.7
   H2O + Adenosine 3-5-bisphosphate -> Phosphate + AMP  (cytosol)
   Genes: PP2015_RS00955 and PP2015_RS15750

162. acyl-CoA dehydrogenase (decanoyl-CoA) (rxn10012_c0)
   NADH + H+ + (2E)-Decenoyl-CoA -> NAD + Decanoyl-CoA  (cytosol)
   Genes: PP2015_RS10535 and PP2015_RS21110

163. ATP:D-fructose 6-phosphotransferase (rxn00547_c0), EC 2.7.1.1, 2.7.1.4
   ATP + D-Fructose <-> ADP + H+ + D-fructose-6-phosphate  (cytosol)
   Genes: PP2015_RS11035

164. D-mannose-6-phosphate aldose-ketose-isomerase (rxn00559_c0), EC 5.3.1.8
   D-mannose-6-phosphate <-> D-fructose-6-phosphate  (cytosol)
   Genes: PP2015_RS17670 and PP2015_RS05850

165. D-glucose-6-phosphate aldose-ketose-isomerase (rxn00558_c0), EC 5.3.1.9
   D-glucose-6-phosphate <-> D-fructose-6-phosphate  (cytosol)
   Genes: PP2015_RS06565

166. teichuronic acid (n=45), unlinked, GalNAc-GlcA repeated (rxn09996_c0)
   45 UDPglucuronate + 45 UDP-N-acetyl-D-galactosamine <-> 45 UDP + 45 UMP + teichuronic acid (GlcA + GalNac, 45 repeating unit)  (cytosol)
   Genes: PP2015_RS02215

167. 2-Acetolactate methylmutase (rxn02187_c0), EC 5.4.99.3
   ALCTT <-> 2-Oxo-3-hydroxyisovalerate  (cytosol)
   Genes: PP2015_RS06740

168. 3-Oxooctodecanoyl-ACP:malonyl-[acyl-carrier-protein] C-acyltransferase (decarboxylating) (rxn05460_c0), EC 2.3.1.0
   hexadecanoyl-acp + Malonyl-acyl-carrierprotein- -> CO2 + ACP + 3-Oxooctodecanoyl-ACP  (cytosol)
   Genes: PP2015_RS17110 and PP2015_RS09295 and PP2015_RS20870 and PP2015_RS09990

169. 3-Hydroxyoctodecanoyl-ACP:NADP+ oxidoreductase (rxn05461_c0), EC 1.1.1.0
   NADPH + H+ + 3-Oxooctodecanoyl-ACP <-> NADP + 3-Hydroxyoctodecanoyl-ACP  (cytosol)
   Genes: PP2015_RS04715 and PP2015_RS02675 and PP2015_RS10000 and PP2015_RS11310 and PP2015_RS05615

170. isopentadecanoyl-lipoteichoic acid synthesis (n=24), linked, N-acetylglucosamine substituted (rxn10313_c0), EC 2.7.8.-
   24 UDP-N-acetylglucosamine + Isopentadecanoyllipoteichoic acid (n=24), linked, unsubstituted <-> 24 UDP + Isopentadecanoyllipoteichoic acid (n=24), linked, N-acetyl-D-glucosamine  (cytosol)
   Genes: PP2015_RS02235

171. rxn04132 (rxn04132_c0)
   H2O + 5-Hydroxyisourate -> CO2 + H+ + (R)-Allantoin  (cytosol)

172. isoheptadecanoyl-lipoteichoic acid synthesis (n=24), linked, N-acetylglucosamine substituted (rxn10310_c0), EC 2.7.8.-
   24 UDP-N-acetylglucosamine + Isoheptadecanoyllipoteichoic acid (n=24), linked, unsubstituted <-> 24 UDP + Isoheptadecanoyllipoteichoic acid (n=24), linked, N-acetyl-D-glucosamine  (cytosol)
   Genes: PP2015_RS02235

173. FACOAL140(ISO) (rxn05247_c0), EC 6.2.1.3
   ATP + CoA + fa1 -> PPi + AMP + fa1coa  (cytosol)
   Genes: PP2015_RS04745 and PP2015_RS21395

174. Glycerone phosphate phosphohydrolase (alkaline optimum) (rxn00743_c0), EC 3.1.3.1, 3.1.3.2
   H2O + Glycerone-phosphate -> Phosphate + Glycerone  (cytosol)
   Genes: PP2015_RS16985 and PP2015_RS04120 and PP2015_RS21385 and PP2015_RS19280 and PP2015_RS16685

175. glycerol-3-phosphate: acyl-coa acyltransferase (16:0) (rxn10202_c0), EC 2.3.1.15
   H+ + Glycerol-3-phosphate + Palmitoyl-CoA -> CoA + 1-hexadecanoyl-sn-glycerol 3-phosphate  (cytosol)
   Genes: PP2015_RS16205 or (PP2015_RS03715 and PP2015_RS10010)

176. palmitoyl-1-acylglycerol-3-phosphate O-acyltransferase (rxn10211_c0), EC 2.3.1.51
   Palmitoyl-CoA + 1-hexadecanoyl-sn-glycerol 3-phosphate -> CoA + 1,2-dihexadecanoyl-sn-glycerol 3-phosphate  (cytosol)
   Genes: PP2015_RS14265 and PP2015_RS16400

177. FACOAL170(ISO) (rxn05252_c0), EC 6.2.1.3
   ATP + CoA + fa11 -> PPi + AMP + fa11coa  (cytosol)
   Genes: PP2015_RS04745 and PP2015_RS21395

178. stearoyl-lipoteichoic acid synthesis (n=24), linked, N-acetylglucosamine substituted (rxn10309_c0), EC 2.7.8.-
   24 UDP-N-acetylglucosamine + Stearoyllipoteichoic acid (n=24), linked, unsubstituted <-> 24 UDP + Stearoyllipoteichoic acid (n=24), linked, N-acetyl-D-glucosamine  (cytosol)
   Genes: PP2015_RS02235

179. FACOAL150(ISO) (rxn05249_c0), EC 6.2.1.3
   ATP + CoA + fa3 -> PPi + AMP + fa3coa  (cytosol)
   Genes: PP2015_RS04745 and PP2015_RS21395

180. Dihydrolipoamide:NAD+ oxidoreductase (rxn01241_c0), EC 1.8.1.4
   NAD + Dihydrolipoamide <-> NADH + H+ + Lipoamide  (cytosol)
   Genes: PP2015_RS12515

181. isohexadecanoyl-lipoteichoic acid synthesis (n=24), linked, N-acetylglucosamine substituted (rxn10315_c0), EC 2.7.8.-
   24 UDP-N-acetylglucosamine + Isohexadecanoyllipoteichoic acid (n=24), linked, unsubstituted <-> 24 UDP + Isohexadecanoyllipoteichoic acid (n=24), linked, N-acetyl-D-glucosamine  (cytosol)
   Genes: PP2015_RS02235

182. 1,4-alpha-glucan-branching enzyme (rxn05740_c0)
   Phosphate + Glycogen <-> Glucose-1-phosphate + glycogen(n-1)  (cytosol)
   Genes: PP2015_RS21225

183. acyl-CoA dehydrogenase (dodecanoyl-CoA) (rxn10013_c0)
   NADH + H+ + (2E)-Dodecenoyl-CoA -> NAD + Lauroyl-CoA  (cytosol)
   Genes: PP2015_RS10535 and PP2015_RS21110

184. rxn04133 (rxn04133_c0)
   H2O + 5-Hydroxyisourate -> CO2 + H+ + Allantoin  (cytosol)

185. Acetamide amidohydrolase (rxn00231_c0), EC 3.5.1.4
   H2O + Acetamide -> NH3 + Acetate  (cytosol)
   Genes: PP2015_RS08165 and PP2015_RS00890

186. 8-methyl-nonanoyl-ACP:malonyl-[acyl-carrier-protein] C-acyltransferase (decarboxylating) (rxn05421_c0), EC 2.3.1.0
   Malonyl-acyl-carrierprotein- + 8-methyl-nonanoyl-ACP -> CO2 + ACP + 10-methyl-3-oxo-undecanoyl-ACP  (cytosol)
   Genes: PP2015_RS09990 and PP2015_RS17110 and PP2015_RS20870 and PP2015_RS09295

187. 10-methyl-3-oxo-undecanoyl-ACP:NADP+ oxidoreductase (rxn05422_c0), EC 1.1.1.0
   NADPH + H+ + 10-methyl-3-oxo-undecanoyl-ACP <-> NADP + 10-methyl-3-hydroxy-undecanoyl-ACP  (cytosol)
   Genes: PP2015_RS04715 and PP2015_RS02675 and PP2015_RS10000 and PP2015_RS11310 and PP2015_RS05615

188. myristoyl-lipoteichoic acid synthesis (n=24), linked, N-acetylglucosamine substituted (rxn10308_c0), EC 2.7.8.-
   24 UDP-N-acetylglucosamine + Myristoyllipoteichoic acid (n=24), linked, unsubstituted <-> 24 UDP + Myristoyllipoteichoic acid (n=24), linked, N-acetyl-D-glucosamine  (cytosol)
   Genes: PP2015_RS02235

189. protein-dithiol:NADP+ oxidoreductase (rxn06526_c0), EC 1.8.1.8
   NADP + Protein dithiol <-> NADPH + H+ + Protein disulfide  (cytosol)
   Genes: PP2015_RS15185 and PP2015_RS01240

190. Cystathionine L-homocysteine-lyase (deaminating) (rxn00950_c0), EC 4.4.1.8
   H2O + Cystathionine -> NH3 + Pyruvate + Homocysteine  (cytosol)
   Genes: PP2015_RS09240

191. 2-Acetolactate pyruvate-lyase (carboxylating) (rxn02185_c0), EC 2.2.1.6
   TPP + ALCTT <-> Pyruvate + 2-Hydroxyethyl-ThPP  (cytosol)
   Genes: PP2015_RS16065 and PP2015_RS16070 and PP2015_RS21285 and PP2015_RS21280

192. (S)-2-Aceto-2-hydroxybutanoate pyruvate-lyase (carboxylating) (rxn03194_c0), EC 2.2.1.6
   2-Oxobutyrate + 2-Hydroxyethyl-ThPP <-> TPP + 2-Aceto-2-hydroxybutanoate  (cytosol)
   Genes: PP2015_RS16065 and PP2015_RS16070 and PP2015_RS21285 and PP2015_RS21280

193. 2-Methylpropanoyl-CoA:oxygen 2,3-oxidoreductase (rxn01923_c0), EC 1.3.99.2
   O2 + 2 Isobutyryl-CoA -> 2 H2O + 2 Methacrylyl-CoA  (cytosol)
   Genes: PP2015_RS02390

194. isotetradecanoyl-lipoteichoic acid synthesis (n=24), linked, N-acetylglucosamine substituted (rxn10312_c0), EC 2.7.8.-
   24 UDP-N-acetylglucosamine + Isotetradecanoyllipoteichoic acid (n=24), linked, unsubstituted <-> 24 UDP + Isotetradecanoyllipoteichoic acid (n=24), linked, N-acetyl-D-glucosamine  (cytosol)
   Genes: PP2015_RS02235

195. 10-methyl-undecanoyl-ACP:malonyl-[acyl-carrier-protein] C-acyltransferase (decarboxylating) (rxn05425_c0), EC 2.3.1.0
   Malonyl-acyl-carrierprotein- + 10-methyl-undecanoyl-ACP -> CO2 + ACP + 12-methyl-3-oxo-tridecanoyl-ACP  (cytosol)
   Genes: PP2015_RS09990 and PP2015_RS09295 and PP2015_RS20870 and PP2015_RS17110

196. 12-methyl-3-oxo-tridecanoyl-ACP:NADP+ oxidoreductase (rxn05426_c0), EC 1.1.1.0
   NADPH + H+ + 12-methyl-3-oxo-tridecanoyl-ACP <-> NADP + 12-methyl-3-hydroxy-tridecanoyl-ACP  (cytosol)
   Genes: PP2015_RS04715 and PP2015_RS02675 and PP2015_RS10000 and PP2015_RS11310 and PP2015_RS05615

197. 4-hydroxy-benzyl-alcohol dehydrogenase (rxn12239_c0)
   NAD + 4-Hydroxy-benzylalcohol -> NADH + H+ + p-Hydroxybenzaldehyde  (cytosol)

198. stearoyl-cardiolipin synthase (rxn10336_c0)
   2 Phosphatidylglycerol dioctadecanoyl -> Glycerol + Stearoylcardiolipin (B. subtilis)  (cytosol)

199. menaquinone biosynthesis protein-related (rxn04675_c0), EC 2.5.1.64, 4.1.1.71, 4.1.3.-
   2-Oxoglutarate + H+ + Isochorismate -> CO2 + Pyruvate + SHCHC  (cytosol)

200. peptide-methionine:thioredoxin-disulfide S-oxidoreductase (rxn07438_c0), EC 1.8.4.12
   H2O + trdox + Peptide-L-methionine <-> trdrd + Peptide-L-methionine (R)-S-oxide  (cytosol)
   Genes: PP2015_RS09120 and PP2015_RS13325

201. hydrogen peroxide reductase (thioredoxin) (rxn09296_c0), EC 1.11.1.-
   H2O2 + trdrd -> 2 H2O + trdox  (cytosol)
   Genes: PP2015_RS00390